Chloroalkane and chloroalkene degradation in Pseudomonas syringae
Subsystem of Pseudomonas_syringae_pv__syringae_B728a_SEED_model (roschlec/phdproject), a genome-scale metabolic model of Pseudomonas syringae. It holds 3 reactions and 10 genes.
The model file names no subsystems; reactions are grouped by the subsystem or pathway that their identifiers have in BiGG, VMH, KEGG or MetaCyc, so a group may be only a fragment of its pathway.

reaction | equation | compartment | EC | gene rule | PMID
rxn14054_c0: trans-3-Chloro-2-propene-1-ol:NAD+ oxidoreductase | NAD + trans-3-Chloro-2-propene-1-ol <-> NADH + H+ + 3-Chloroallyl aldehyde | cytosol_0 | 1.1.1.1 | fig|205918.64.peg.1166 or fig|205918.64.peg.2636 or fig|205918.64.peg.2790 or fig|205918.64.peg.2006 or fig|205918.64.peg.4064 or fig|205918.64.peg.2945 or fig|205918.64.peg.2779 or fig|205918.64.peg.2461 | -
rxn14089_c0: cis-3-Chloro-2-propene-1-ol:NAD+ oxidoreductase | NAD + cis-3-Chloro-2-propene-1-ol <-> NADH + H+ + cis-3-Chloroallyl aldehyde | cytosol_0 | 1.1.1.1 | fig|205918.64.peg.1166 or fig|205918.64.peg.2790 or fig|205918.64.peg.2636 or fig|205918.64.peg.2779 or fig|205918.64.peg.2945 or fig|205918.64.peg.2006 or fig|205918.64.peg.4064 or fig|205918.64.peg.2461 | -
rxn00428_c0: dichloromethane chloride lyase adding H2O chloride hydrolysing formaldehyde forming | H2O + Dichloromethane <-> Formaldehyde + 2 H+ + 2 Cl- | cytosol_0 | 4.5.1.3 | fig|205918.64.peg.250 or fig|205918.64.peg.172 | -

Genes: fig|205918.64.peg.1166, fig|205918.64.peg.2636, fig|205918.64.peg.2790, fig|205918.64.peg.2006, fig|205918.64.peg.4064, fig|205918.64.peg.2945, fig|205918.64.peg.2779, fig|205918.64.peg.2461, fig|205918.64.peg.250, fig|205918.64.peg.172